v4.1.2 (Halion1/dFBA-Y.lipo): Transport, ER membrane to vacuolar membrane
Organism: Yarrowia lipolytica
7 reactions.

- phosphatidate [endoplasmic reticulum membrane] <=> phosphatidate [vacuolar membrane]. phosphatidate transport, ER membrane-vacuolar membrane, no gene assigned. Collapsed lipid metabolism
- 1-phosphatidyl-1D-myo-inositol [endoplasmic reticulum membrane] <=> 1-phosphatidyl-1D-myo-inositol [vacuolar membrane]. 1-phosphatidyl-1D-myo-inositol transport, ER membrane-vacuolar membrane, no gene assigned. Collapsed lipid metabolism
- phosphatidyl-L-serine [endoplasmic reticulum membrane] <=> phosphatidyl-L-serine [vacuolar membrane]. phosphatidyl-L-serine transport, ER membrane-vacuolar membrane, no gene assigned. Collapsed lipid metabolism
- phosphatidylethanolamine [vacuolar membrane] <=> phosphatidylethanolamine [endoplasmic reticulum membrane]. phosphatidylethanolamine transport, vacuolar membrane-ER membrane, no gene assigned. Collapsed lipid metabolism
- 1-phosphatidyl-1D-myo-inositol 3-phosphate [vacuolar membrane] <=> 1-phosphatidyl-1D-myo-inositol 3-phosphate [endoplasmic reticulum membrane]. 1-phosphatidyl-1D-myo-inositol 3-phosphate transport, vacuolar membrane-ER membrane, no gene assigned. Collapsed lipid metabolism
- 1-phosphatidyl-1D-myo-inositol 3-phosphate [vacuolar membrane] <=> 1-phosphatidyl-1D-myo-inositol 3-phosphate [Golgi membrane]. 1-phosphatidyl-1D-myo-inositol 3-phosphate transport, vacuolar membrane-Golgi membrane, no gene assigned. Collapsed lipid metabolism
- 1-phosphatidyl-1D-myo-inositol 3,5-bisphosphate [vacuolar membrane] <=> 1-phosphatidyl-1D-myo-inositol 3,5-bisphosphate [cell envelope]. 1-phosphatidyl-1D-myo-inositol 3,5-bisphosphate transport, vacuolar membrane-cell envelope, no gene assigned. Collapsed lipid metabolism